Unassigned in Bacteroides sp HPS0048
Subsystem of AGORA2 Bacteroides sp HPS0048, a genome-scale metabolic model of Bacteroides sp HPS0048, version 2.01. It holds 4 reactions and 8 genes.

- H+ + Oxaloacetate -> CO2 + Pyruvate in the cytosol. Oxaloacetate Decarboxylase (EC 1.1.1.38, 1.1.1.40, 4.1.1.-, 4.1.1.3), encoded by HMPREF1214_RS15115 or (HMPREF1214_RS15120 or HMPREF1214_RS12725) or (HMPREF1214_RS08340 or HMPREF1214_RS15125 or HMPREF1214_RS15250).
- ATP + D-glycerate -> 3-Phospho-D-glycerate + ADP + H+ in the cytosol. ATP:(R)-Glycerate 3-Phosphotransferase Ec:2.7.1.31, encoded by HMPREF1214_RS02015.
- Isocitrate + NADP+ <-> oxalatosuccinate(3-) + H+ + NADPH in the cytosol. Isocitrate:NADP+ Oxidoreductase (Decarboxylating) Ec:1.1.1.42, encoded by HMPREF1214_RS07085.
- oxalatosuccinate(3-) + H+ -> 2-Oxoglutarate + CO2 in the cytosol. Oxalosuccinate:NADP+ Oxidoreductase (Decarboxylating) Ec:1.1.1.42, encoded by HMPREF1214_RS07085.